One subsystem of Path2Models BMID000000140856, a genome-scale metabolic model of Shewanella baltica (strain OS195): 28 reactions and 83 genes.
The model assigns no subsystems; reactions are grouped by the KEGG pathway of their KEGG reaction, so a group may be only a fragment of its pathway. Arrows are two-way because the pipeline did not curate directions.

reaction | equation | compartment | EC | gene rule | PMID
Succinate:CoA ligase (ADP-forming) | ADP + phosphate + succinyl-CoA(5-) <=> CoA + succinate(2-) + ATP | intracellular | 6.2.1.4, 6.2.1.5 | Sbal195_2625 or Sbal195_2626 | -
Succinate:(acceptor) oxidoreductase | H(+) + succinate(2-) + FAD <=> H(+) + FADH2 + fumarate(2-) | intracellular | 1.3.5.1, 1.3.99.1 | Sbal195_0641 or Sbal195_0642 or Sbal195_0643 or Sbal195_2629 or Sbal195_2630 or Sbal195_2631 or Sbal195_2632 or Sbal195_3628 or Sbal195_4075 or Sbal195_4076 or Sbal195_4077 or Sbal195_4078 or Sbal195_4325 | -
(S)-malate hydro-lyase (fumarate-forming) | H2O + fumarate(2-) <=> (S)-malate | intracellular | 4.2.1.2 | Sbal195_0537 or Sbal195_1951 or MetaCyc_GH6B_562_MONOMER | -
(S)-malate:NAD+ oxidoreductase | H(+) + NADH(2-) + oxaloacetate <=> NAD(+) + (S)-malate | intracellular | 1.1.1.299, 1.1.1.37, 1.1.1.38 | Sbal195_3809 or MetaCyc_GH6B_3243_MONOMER | -
succinyl-CoA:malate CoA-transferase | succinyl-CoA(5-) + (S)-malate <=> (S)-malyl-CoA + succinate(2-) | intracellular | 2.8.3.- | Sbal195_2625 or Sbal195_2626 | -
(S)-3-Hydroxybutanoyl-CoA:NAD+ oxidoreductase | H(+) + NADH(2-) + acetoacetyl-CoA(4-) <=> (S)-3-hydroxybutanoyl-CoA(4-) + NAD(+) | intracellular | 1.1.1.157, 1.1.1.211, 1.1.1.35 | Sbal195_0020 or Sbal195_2855 | -
(S)-3-Hydroxybutanoyl-CoA hydro-lyase | H2O + crotonoyl-CoA(4-) <=> (S)-3-hydroxybutanoyl-CoA(4-) | intracellular | 4.2.1.-, 4.2.1.116, 4.2.1.17, 4.2.1.55 | Sbal195_0020 or Sbal195_2855 or MetaCyc_GH6B_834_MONOMER or MetaCyc_GH6B_1568_MONOMER or MetaCyc_GH6B_1569_MONOMER or MetaCyc_GH6B_3075_MONOMER or MetaCyc_GH6B_4046_MONOMER | -
5-methyltetrahydrofolate:NAD+ oxidoreductase | H(+) + NADH(2-) + (6R)-5,10-methylenetetrahydrofolate <=> 5-methyltetrahydrofolate(2-) + NAD(+) | intracellular | 1.5.1.20 | Sbal195_0562 or MetaCyc_GH6B_587_MONOMER | -
isocitrate hydro-lyase (cis-aconitate-forming) | H2O + cis-aconitate(3-) <=> isocitrate(3-) | intracellular | 4.2.1.3 | Sbal195_4046 or Sbal195_4142 | -
Isocitrate:NADP+ oxidoreductase (decarboxylating) | CO(2) + 2-oxoglutarate + NADPH <=> NADP(+) + isocitrate(3-) | intracellular | 1.1.1.42 | Sbal195_2588 or Sbal195_1393 | -
3-oxopropanoate:NADP+ oxidoreductase (CoA-malonylating) | H(+) + malonyl-CoA(5-) + NADPH <=> CoA + 3-oxopropanoate + NADP(+) | intracellular | 1.2.1.-, 1.2.1.18, 1.2.1.75 | Sbal195_1185 or Sbal195_1526 | -
5,10-methylenetetrahydrofolate:NADP+ oxidoreductase | (6R)-5,10-methylenetetrahydrofolate + NADP(+) <=> (6R)-5,10-methenyltetrahydrofolate + NADPH | intracellular | 1.5.1.5 | Sbal195_1625 or MetaCyc_GH6B_1665_MONOMER | -
5,10-Methenyltetrahydrofolate 5-hydrolase (decyclizing) | H2O + (6R)-5,10-methenyltetrahydrofolate <=> H(+) + 10-formyltetrahydrofolate(2-) | intracellular | 3.5.4.9, 6.3.4.3 | Sbal195_1625 or MetaCyc_GH6B_1665_MONOMER | -
Formate:tetrahydrofolate ligase (ADP-forming) | ATP + formate + (6S)-5,6,7,8-tetrahydrofolate <=> 10-formyltetrahydrofolate(2-) + ADP + phosphate | intracellular | 3.5.4.9, 6.3.4.3 | Sbal195_3930 or Sbal195_1092 or Sbal195_1772 or Sbal195_4036 or MetaCyc_GH6B_4058_MONOMER | -
formate:NADP+ oxidoreductase | formate + NADP(+) <=> CO(2) + NADPH | intracellular | 1.2.1.2, 1.2.1.43 | Sbal195_0104 or Sbal195_0105 or Sbal195_0106 or Sbal195_0107 or Sbal195_3616 or Sbal195_4224 or Sbal195_4225 or Sbal195_4226 or Sbal195_4228 or Sbal195_4229 or Sbal195_4230 or MetaCyc_GH6B_110_MONOMER or MetaCyc_GH6B_111_MONOMER or MetaCyc_GH6B_3739_MONOMER or MetaCyc_GH6B_4358_MONOMER | -
phosphate:oxaloacetate carboxy-lyase (adding phosphate;phosphoenolpyruvate-forming) | H(+) + oxaloacetate + phosphate <=> CO(2) + H2O + phosphoenolpyruvate | intracellular | 4.1.1.31 | Sbal195_4214 or Sbal195_0149 | -
pyruvate:ferredoxin 2-oxidoreductase (CoA-acetylating) | H(+) + CO(2) + reduced ferredoxin + acetyl-CoA(4-) <=> CoA + oxidized ferredoxin + pyruvate | intracellular | 1.2.7.-, 1.2.7.1 | Sbal195_2769 or Sbal195_4052 or Sbal195_4053 or Sbal195_4054 | -
2-oxoglutarate:ferredoxin oxidoreductase (decarboxylating) | 2 H(+) + CO(2) + 2 reduced ferredoxin + succinyl-CoA(5-) <=> CoA + 2 oxidized ferredoxin + 2-oxoglutarate | intracellular | 1.2.7.3 | Sbal195_2627 or Sbal195_2628 or Sbal195_4052 | -
ATP:pyruvate,water phosphotransferase | H2O + pyruvate + ATP <=> 2 H(+) + AMP + phosphoenolpyruvate + phosphate | intracellular | 2.7.9.2 | Sbal195_2601 or Sbal195_2173 or MetaCyc_GH6B_2669_MONOMER | -
Pyruvate:carbon-dioxide ligase (ADP-forming) | pyruvate + ATP + bicarbonate <=> H(+) + oxaloacetate + ADP + phosphate | intracellular | 6.4.1.1 | Sbal195_1125 or Sbal195_1126 or Sbal195_1127 | -
acetyl-CoA:oxaloacetate C-acetyltransferase [(pro-S)-carboxymethyl-forming, ADP-phosphorylating] | CoA + citrate + ATP <=> acetyl-CoA(4-) + oxaloacetate + ADP + phosphate | intracellular | 2.3.3.8, 4.1.3.6 | Sbal195_2633 | -
Acetate:CoA ligase (AMP-forming) | diphosphate(3-) + AMP + acetyl-CoA(4-) <=> CoA + acetate + ATP | intracellular | 6.2.1.1 | Sbal195_1791 or MetaCyc_GH6B_1842_MONOMER | -
ATP:acetate phosphotransferase | acetyl phosphate(2-) + ADP <=> acetate + ATP | intracellular | 2.7.2.1, 2.7.2.15 | Sbal195_2772 or MetaCyc_GH6B_2859_MONOMER | -
Acetyl-CoA:acetyl-CoA C-acetyltransferase | CoA + acetoacetyl-CoA(4-) <=> 2 acetyl-CoA(4-) | intracellular | 2.3.1.16, 2.3.1.9 | Sbal195_1525 | -
acetyl-CoA:phosphate acetyltransferase | CoA + acetyl phosphate(2-) <=> acetyl-CoA(4-) + phosphate | intracellular | 2.3.1.8 | Sbal195_2773 or MetaCyc_GH6B_2860_MONOMER | -
Acetyl-CoA:carbon-dioxide ligase (ADP-forming) | H(+) + malonyl-CoA(5-) + ADP + phosphate <=> acetyl-CoA(4-) + ATP + bicarbonate | intracellular | 6.4.1.2 | Sbal195_3981 | -
citrate hydro-lyase (cis-aconitate-forming) | H2O + cis-aconitate(3-) <=> citrate | intracellular | 4.2.1.3, 4.2.1.4 | Sbal195_4046 or Sbal195_4142 or MetaCyc_GH6B_362_MONOMER or MetaCyc_GH6B_4178_MONOMER or MetaCyc_GH6B_4278_MONOMER | -
3-Hydroxypropionyl-CoA hydro-lyase | H2O + acryloyl-CoA(4-) <=> 3-hydroxypropanoyl-CoA(4-) | intracellular | 4.2.1.116, 4.2.1.17 | Sbal195_0020 or Sbal195_2855 | -

Subsystem: Carbon fixation pathways in prokaryotes